Path2Models BMID000000140385: Fructose and mannose metabolism
Organism: Anaeromyxobacter dehalogenans (strain 2CP-1 / ATCC BAA-258)
15 reactions and 22 genes.
The model assigns no subsystems; reactions are grouped by the KEGG pathway of their KEGG reaction, so a group may be only a fragment of its pathway. Arrows are two-way because the pipeline did not curate directions.

- D-fructofuranose 1,6-bisphosphate(4-) ⇌ D-glyceraldehyde 3-phosphate + glycerone phosphate in the intracellular. D-fructose-1,6-bisphosphate D-glyceraldehyde-3-phosphate-lyase (glycerone-phosphate-forming) (EC 4.1.2.13), encoded by A2cp1_1441 or MetaCyc_GH35_1457_MONOMER.
- glycerone phosphate ⇌ D-glyceraldehyde 3-phosphate in the intracellular. D-glyceraldehyde-3-phosphate aldose-ketose-isomerase (EC 5.3.1.1), encoded by A2cp1_2423 or MetaCyc_GH35_2453_MONOMER.
- D-glyceraldehyde + glycerone phosphate ⇌ D-fructofuranose 1-phosphate(2-) in the intracellular. D-Fructose 1-phosphate D-glyceraldehyde-3-phosphate-lyase (EC 4.1.2.13), encoded by A2cp1_1441 or MetaCyc_GH35_1457_MONOMER.
- (S)-lactaldehyde + glycerone phosphate ⇌ L-fuculose 1-phosphate(2-) in the intracellular. L-Fuculose-1-phosphate lactaldehyde-lyase (EC 4.1.2.17), encoded by A2cp1_4213.
- H(+) + D-fructofuranose 1,6-bisphosphate(4-) + ADP ⇌ ATP + beta-D-fructofuranose 6-phosphate(2-) in the intracellular. ATP:D-fructose-6-phosphate 1-phosphotransferase (EC 2.7.1.11), encoded by A2cp1_1871 or A2cp1_2308.
- H2O + D-fructofuranose 1,6-bisphosphate(4-) ⇌ beta-D-fructofuranose 6-phosphate(2-) + phosphate in the intracellular. D-Fructose-1,6-bisphosphate 1-phosphohydrolase (EC 3.1.3.11), encoded by A2cp1_2308 or A2cp1_1871 or MetaCyc_GH35_2331_MONOMER.
- H(+) + ADP + beta-D-fructofuranose 6-phosphate(2-) ⇌ beta-D-fructofuranose + ATP in the intracellular. ATP:D-fructose 6-phosphotransferase (EC 2.7.1.1, 2.7.1.4), encoded by A2cp1_2652.
- H(+) + D-fructofuranose 1,6-bisphosphate(4-) + phosphate ⇌ diphosphate(3-) + beta-D-fructofuranose 6-phosphate(2-) in the intracellular. diphosphate:D-fructose-6-phosphate 1-phosphotransferase (EC 2.7.1.90), encoded by A2cp1_1871 or A2cp1_2308 or MetaCyc_GH35_1889_MONOMER.
- H(+) + GTP + alpha-D-mannose 1-phosphate(2-) ⇌ diphosphate(3-) + GDP-alpha-D-mannose in the intracellular. GTP:alpha-D-mannose-1-phosphate guanylyltransferase (EC 2.7.7.13), encoded by A2cp1_0177 or A2cp1_3833.
- H2O + GDP-4-dehydro-6-deoxy-alpha-D-mannose(2-) ⇌ GDP-alpha-D-mannose in the intracellular. GDP-mannose 4,6-hydro-lyase (GDP-4-dehydro-6-deoxy-D-mannose-forming) (EC 4.2.1.47), encoded by A2cp1_4448 or MetaCyc_GH35_4504_MONOMER.
- H(+) + GDP-alpha-D-mannose + phosphate ⇌ H(+) + GDP(2-) + alpha-D-mannose 1-phosphate(2-) in the intracellular. GDP:D-mannose-1-phosphate guanylyltransferase (EC 2.7.7.22), encoded by A2cp1_0177 or A2cp1_3833 or MetaCyc_GH35_179_MONOMER.
- alpha-D-mannose 1-phosphate(2-) ⇌ D-mannopyranose 6-phosphate(2-) in the intracellular. D-mannose 6-phosphate 1,6-phosphomutase (EC 5.4.2.8), encoded by A2cp1_0178 or MetaCyc_GH35_180_MONOMER.
- 2 H(+) + D-mannopyranose 6-phosphate(2-) + Protein histidine ⇌ D-mannopyranose + Protein N(pi)-phospho-L-histidine in the intracellular. Protein-N(pai)-phosphohistidine:sugar N(pai)-phosphotransferase (EC 2.7.1.69), encoded by A2cp1_0166 or A2cp1_0167 or A2cp1_0168 or A2cp1_0169.
- H(+) + D-mannopyranose 6-phosphate(2-) + ADP ⇌ D-mannopyranose + ATP in the intracellular. ATP:D-mannose 6-phosphotransferase (EC 2.7.1.1, 2.7.1.7), encoded by A2cp1_0166 or A2cp1_0167 or A2cp1_0168 or A2cp1_0169.
- H(+) + GDP-4-dehydro-6-deoxy-alpha-D-mannose(2-) + NADPH ⇌ GDP-beta-L-fucose(2-) + NADP(+) in the intracellular. GDP-L-fucose:NADP+ 4-oxidoreductase (3,5-epimerizing) (EC 1.1.1.271), encoded by A2cp1_4447.